Exchange and demand reactions in an organism or community that the file does not name
Subsystem of SRR9205686.asm1 (Gibbons-Lab/2021_microbiome_course_data), a genome-scale metabolic model of an organism or community that the file does not name. It holds 259 reactions.

Boundary reactions, cytosol, leaves the system: P-Cresol; Aminoacetaldehyde; S-Adenosyl-4-methylthio-2-oxobutanoate; Siroheme.
Boundary reactions, extracellular space, both ways: 1,4-alpha-D-glucan; 2',3'-Cyclic AMP; 2',3'-Cyclic CMP; 2',3'-Cyclic GMP; 2',3'-Cyclic UMP; 2,5-diketo-D-gluconate; 2-Aminoethylphosphonate; 2-Dehydro-D-gluconate; N 2 methyl 3 5 dinitrophenyl 4 methyl 3 5 dinitroaniline; 2 methylpropanoic acid; 2-Phosphoglycolate; N N bis 3 5 dinitrotolyl amine; 3 AMP; 3 CMP; 3-Methylbutanoic acid; 3 methylbutanoic acid; 3 UMP; 4-Aminobutanoate; 4-Amino-5-hydroxymethyl-2-methylpyrimidine; 4-Hydroxy-benzyl alcohol; 4-Hydroxyphenylacetate; Trans 4 Hydroxy L proline; 4 Oxopentanoate; 5-Dehydro-D-gluconate; 5'-deoxyribose; 5-Methylthio-D-ribose; L-alanine-L-glutamate; Alpha L Arabinan; L-Cysteate; 3 Hydroxy 7 phenylheptanoic acid; 3 Hydroxy 6 phenylhexanoic acid; 3 Hydroxy 8 phenyloctanoic acid; 3 Hydroxy 5 phenylpentanoic acic; 4-aminobenzoate-glutamate; L Arabinitol; Acetaldehyde; N-Acetyl-D-glucosamine; R Acetoin; Acetamide; Ala L asp L; Ala L glu L; Ala-L-Thr-L; L-Alanine; Ala-Gln; Ala-His; Ala-Leu; D-Alanyl-D-alanine; L-alanylglycine; Alginate 5 units of D mannuronate completelly acetylated; Allantoin; D Arabinose; L-Arabinose; Alpha-L-Arabinan (3 subunits); L-Arginine; L-Asparagine; L-Aspartate; Biotin; Butyrate (n-C4:0); Benzoate; Calcium; L-Carnosine; Cellobiose; Cys Gly; Choline; Choline sulfate; Chorismate; Citrate; Chloride; Carboxymycobactin T (R=8 carbon, final carbon is carboxyl group); CO2; Carbon monoxide; Coenzyme A; Co2+; L-Carnitine; Copper; L-Cysteine; 2,3-dihydroxybenzoate; Deoxyadenosine; Decanoate (n-C10:0); Deoxycytidine; Dextrin; Deoxyguanosine; Deoxyinosine; Deoxyribose; Deoxyuridine; 1-deoxy-D-xylulose; Enterochelin; Formaldehyde; Fe2+; Iron (Fe3+); Fe(III)dicitrate; 2-3-dihydroxybenzoylserine trimer-Fe-III; Ferrypyoverdine P putida KT2440 specific; Fe-enterobactin; Folate; D-Fructose; L-Fucose; Fumarate; D-Glucose 1-phosphate; Sn-Glycero-3-phosphoethanolamine; Beta D-Galactose; D-Galactose; D-Galactarate; D-Galactonate; D Galactarate; Galactitol; D-Galacturonate; Glycolaldehyde; D-Glucose; D-Gluconate; D-Glucuronate; L-Glutamine; L-Glutamate; Beta-1,3/1,4-glucan (Barley, n=4, Glc beta1->3,4 Glc); Beta-1,3/1,4-glucan (Barley, n=6, Glc beta1->3,4 Glc); Gly asn L; Gly asp L; Gly-Cys; Glycine; Gly-Gln; Gly glu L; Gly-Leu; Gly-Met; Gly-Phe; Gly pro L C7H12N2O3; Gly-Tyr; Glycine betaine; Glycerol 2-phosphate; Glycerol 3-phosphate; Glycolate; Glycine-glycine-glutamine tripeptide; Reduced glutathione; Guanine; Hydrogen; Hydrogen peroxide; H2O; Hydrogen sulfide; H+; Hydroxylamine; Bicarbonate; L-Histidine; Heptanoate; Hexanoate (n-C6:0); Isobutanol; L-Isoleucine; Indole; Myo-Inositol; Inosine; Iron bound extracellular staphyloferrin A; Iron bound extracellular staphyloferrin B.
Boundary reactions, extracellular space, both ways: Potassium; D-Lactate; L-Lactate; Lactose; L-Leucine; Laminaribiose; L-Lysine; Lysine-glutamine-glycine tripeptide; L-Lyxose; M-Xylene; D-Malate; L-Malate; Maltose; D-Mannose; 2(alpha-D-Mannosyl)-D-glycerate; Mannotetraose; Melibiose; Methanol; Met L ala L C8H16N2O3S; D-Methionine; L-Methionine; 1-O-methyl-Beta-D-glucuronate; L methionine R oxide; L Methionine S oxide; Magnesium; Manganese; Molybdate; Methanesulfonate; Nitrogen; Nicotinamide; Ammonium; NMN; Nitrite; Nitrate; Nitric oxide; O2; Octadecenoate (n-C18:1); Octanoate (n-C8:0); Oxalate; P-methyltoluene; Phenylacetaldehyde; Phenethylamine; L-Phenylalanine; 7 Phenylheptanoic acid; 6 Phenylhexanoic acid; Protoheme; 8 Phenyloctanoic acid; 5 phenylvaleric acid; Phosphate; Pimelate; Diphosphate; L-Proline; L-Prolinylglycine; O-Phospho-L-serine; Pentanoate; Putrescine; Pyoverdine P putida specific; Alpha-D-Ribose 5-phosphate; Raffinose; D-Ribose; Riboflavin C17H20N4O6; L-Rhamnose; Sulfur; Salicylate; Salmochelin-S4; Salmochelin-S4-Fe-III; D-Sorbitol; Selenate; L-Serine; Serine-glutamine-glycine tripeptide; Siroheme; Shikimate; Selenite; Sulfate; Spermidine; Staphyloferrin A; Staphyloferrin B; Succinate; Sucrose; D-tartrate; Taurine; Thiamin; L-Threonine; L-Threonine O-3-phosphate; Thymine; Thymidine; 2 4 6 Trinitrotoluene; Toluene; Trehalose; L-Tryptophan; Thiosulfate; Trithionate; L-Tyrosine; Undecaprenyl diphosphate; Undecaprenyl phosphate; UMP; Uracil; Urea; L-Valine; Xanthosine; Xylotriose; D-Xylose; Xylan (4 backbone units, 1 glcur side chain); Xylobiose; Zinc.